A KEGG organism pathway
Organism: Blattabacterium sp. (Cryptocercus kyebangensis) (Prokaryotes > Bacteria > Bacteroidota > Blattabacterium)
Projected from a reference pathway through KEGG orthologs, so not all of it need apply to this organism.

[Genes]
- rpoN (DM815_00560): RNA polymerase sigma-54 factor [K03092]
- DM815_02050: cytochrome

This pathway is Two-component system - Blattabacterium sp. (Cryptocercus kyebangensis).
KEGG pathway blck02020
Class: Environmental Information Processing > Signal transduction
